L-isoleucine biosynthesis III in an organism or community that the file does not name
Subsystem of miBC2022_Anaerotardibacter_muris_CLA_AA_M13-draft (thh32/MiMiC2), a genome-scale metabolic model of an organism or community that the file does not name. It holds 21 reactions and 5 genes.

1. L-Leucine:2-oxoglutarate aminotransferase (rxn00806_c0), EC 2.6.1.42
   2-Oxoglutarate + L-Leucine ⇌ L-Glutamate + 4MOP  (cytosol)
   Genes: NODE_1_length_475860_cov_74.251346_391914_390994 or NODE_1_length_475860_cov_74.251346_374836_373673

2. L-Valine:2-oxoglutarate aminotransferase (rxn00903_c0), EC 2.6.1.42
   2-Oxoglutarate + L-Valine ⇌ L-Glutamate + 3-Methyl-2-oxobutanoate  (cytosol)
   Genes: NODE_1_length_475860_cov_74.251346_391914_390994 or NODE_1_length_475860_cov_74.251346_374836_373673

3. L-Isoleucine:2-oxoglutarate aminotransferase (rxn01575_c0), EC 2.6.1.42
   2-Oxoglutarate + L-Isoleucine ⇌ L-Glutamate + 3MOP  (cytosol)
   Genes: NODE_1_length_475860_cov_74.251346_391914_390994 or NODE_1_length_475860_cov_74.251346_374836_373673

4. (R)-2,3-Dihydroxy-3-methylbutanoate:NADP+ oxidoreductase (isomerizing) (rxn15466_c0), EC 1.1.1.86, 1.1.1.89
   NADP + (2R)-2,3-dihydroxy-3-methylbutanoate ⇌ H+ + NADPH + (2S)-2-hydroxy-2-methyl-3-oxobutanoate  (cytosol)
   Genes: NODE_3_length_236490_cov_50.923722_41480_42469

5. (S)-2-Acetolactate pyruvate-lyase (carboxylating) (rxn15491_c0), EC 2.2.1.6, 4.1.3.18
   TPP + (2S)-2-hydroxy-2-methyl-3-oxobutanoate ⇌ Pyruvate + 2-Hydroxyethyl-ThPP  (cytosol)
   Genes: NODE_3_length_236490_cov_50.923722_39160_40842

6. pyruvate:pyruvate acetaldehydetransferase (decarboxylating) (rxn00003_c0), EC 2.2.1.6, 4.1.3.18
   2 Pyruvate + H+ → CO2 + ALCTT  (cytosol)
   Genes: NODE_3_length_236490_cov_50.923722_39160_40842

7. 2-Acetolactate pyruvate-lyase (carboxylating) (rxn02185_c0), EC 2.2.1.6, 4.1.3.18
   ALCTT + TPP ⇌ Pyruvate + 2-Hydroxyethyl-ThPP  (cytosol)
   Genes: NODE_3_length_236490_cov_50.923722_39160_40842

8. pyruvate:thiamin diphosphate acetaldehydetransferase (decarboxylating) (rxn00011_c0), EC 2.2.1.6, 4.1.3.18
   Pyruvate + H+ + TPP → CO2 + 2-Hydroxyethyl-ThPP  (cytosol)
   Genes: NODE_3_length_236490_cov_50.923722_39160_40842

9. (S)-2-Aceto-2-hydroxybutanoate pyruvate-lyase (carboxylating) (rxn03194_c0), EC 2.2.1.6, 4.1.3.18
   2-Hydroxyethyl-ThPP + 2-Oxobutyrate ⇌ TPP + 2-Aceto-2-hydroxybutanoate  (cytosol)
   Genes: NODE_3_length_236490_cov_50.923722_39160_40842

10. (S)-2-Aceto-2-hydroxybutanoate:NADP+ oxidoreductase (isomerizing) (rxn03436_c0), EC 1.1.1.86, 1.1.1.89
   2-Aceto-2-hydroxybutanoate ⇌ (R)-3-Hydroxy-3-methyl-2-oxopentanoate  (cytosol)
   Genes: NODE_3_length_236490_cov_50.923722_41480_42469

11. (R)-2,3-Dihydroxy-3-methylpentanoate:NADP+ oxidoreductase (isomerizing) (rxn03435_c0), EC 1.1.1.86, 1.1.1.89
   NADP + 2,3-Dihydroxy-3-methylvalerate ⇌ H+ + NADPH + (R)-3-Hydroxy-3-methyl-2-oxopentanoate  (cytosol)
   Genes: NODE_3_length_236490_cov_50.923722_41480_42469

12. ketol-acid reductoisomerase (2-Acetolactate) (rxn08764_c0), EC 1.1.1.86, 1.1.1.89
   H+ + NADPH + 2-Aceto-2-hydroxybutanoate ⇌ NADP + 2,3-Dihydroxy-3-methylvalerate  (cytosol)
   Genes: NODE_3_length_236490_cov_50.923722_41480_42469

13. (R)-2,3-Dihydroxy-3-methylpentanoate hydro-lyase (rxn03437_c0), EC 4.2.1.9
   2,3-Dihydroxy-3-methylvalerate → H2O + 3MOP  (cytosol)
   Genes: NODE_3_length_236490_cov_50.923722_37436_39088

14. dihydroxy-acid dehydratase (2,3-dihydroxy-3-methylpentanoate) (rxn09889_c0), EC 4.2.1.9
   2,3-Dihydroxy-3-methylvalerate → H2O + (R)-2-Oxo-3-methylpentanoate  (cytosol)
   Genes: NODE_3_length_236490_cov_50.923722_37436_39088

15. pyruvate:2-oxobutanoate acetaldehydetransferase (decarboxylating) (rxn08043_c0), EC 2.2.1.6, 4.1.3.18
   Pyruvate + H+ + 2-Oxobutyrate → CO2 + 2-Aceto-2-hydroxybutanoate  (cytosol)
   Genes: NODE_3_length_236490_cov_50.923722_39160_40842

16. pyruvate:pyruvate acetaldehydetransferase (decarboxylating) (rxn15021_c0), EC 2.2.1.6, 4.1.3.18
   2 Pyruvate + H+ → CO2 + (2S)-2-hydroxy-2-methyl-3-oxobutanoate  (cytosol)
   Genes: NODE_3_length_236490_cov_50.923722_39160_40842

17. (S)-2-Acetolactate methylmutase (rxn15511_c0), EC 1.1.1.86, 1.1.1.89
   (2S)-2-hydroxy-2-methyl-3-oxobutanoate ⇌ 2-Oxo-3-hydroxyisovalerate  (cytosol)
   Genes: NODE_3_length_236490_cov_50.923722_41480_42469

18. (R)-2,3-Dihydroxy-3-methylbutanoate:NADP+ oxidoreductase (isomerizing) (rxn03068_c0), EC 1.1.1.86, 1.1.1.89
   NADP + 2,3-Dihydroxy-isovalerate ⇌ H+ + NADPH + 2-Oxo-3-hydroxyisovalerate  (cytosol)
   Genes: NODE_3_length_236490_cov_50.923722_41480_42469

19. 2,3-Dihydroxy-3-methylbutanoate:NADP+ oxidoreductase (isomerizing) (rxn02186_c0), EC 1.1.1.86, 1.1.1.89
   ALCTT + H+ + NADPH → NADP + 2,3-Dihydroxy-isovalerate  (cytosol)
   Genes: NODE_3_length_236490_cov_50.923722_41480_42469

20. 2,3-Dihydroxy-3-methylbutanoate hydro-lyase (rxn00898_c0), EC 4.2.1.9
   2,3-Dihydroxy-isovalerate → H2O + 3-Methyl-2-oxobutanoate  (cytosol)
   Genes: NODE_3_length_236490_cov_50.923722_37436_39088

21. (R)-2,3-Dihydroxy-3-methylbutanoate hydro-lyase (rxn15467_c0), EC 4.2.1.9
   (2R)-2,3-dihydroxy-3-methylbutanoate → H2O + 3-Methyl-2-oxobutanoate  (cytosol)
   Genes: NODE_3_length_236490_cov_50.923722_37436_39088

Genes: NODE_3_length_236490_cov_50.923722_39160_40842, NODE_1_length_475860_cov_74.251346_391914_390994, NODE_1_length_475860_cov_74.251346_374836_373673, NODE_3_length_236490_cov_50.923722_37436_39088, NODE_3_length_236490_cov_50.923722_41480_42469